One subsystem of AGORA2 Escherichia coli 2875000, a genome-scale metabolic model of Escherichia coli 2875000, version 2.01: 1161 reactions (part 6 of 6).

reaction | equation | compartment | EC | gene rule | PMID
Glucuronate transport in via proton symport SCH 488128, periplasmatic | H+ [periplasm] + SCH 488128 [periplasm] => H+ [cytosol] + SCH 488128 [cytosol] | several | - | - | -
SCH 57871 Glucuronide diffusion extracellular to periplasm | SCH 57871 Glucuronide [extracellular space] <=> SCH 57871 Glucuronide [periplasm] | several | - | - | -
Glucuronate transport in via proton symport SCH 57871 Glucuronide, periplasmatic | H+ [periplasm] + SCH 57871 Glucuronide [periplasm] => H+ [cytosol] + SCH 57871 Glucuronide [cytosol] | several | - | - | -
beta-glucuronidase reaction product export SCH 57871, periplasmatic | SCH 57871 [cytosol] => SCH 57871 [periplasm] | several | - | - | -
SCH 57871 diffusion extracellular to periplasm | SCH 57871 [extracellular space] <=> SCH 57871 [periplasm] | several | - | - | -
selenite diffusion extracellular to periplasm | selenite [extracellular space] <=> selenite [periplasm] | several | - | - | -
selenate diffusion extracellular to periplasm | selenate [extracellular space] <=> selenate [periplasm] | several | - | - | -
D-serine diffusion extracellular to periplasm | D-serine [extracellular space] <=> D-serine [periplasm] | several | - | - | -
d_Serine transport via proton symport, periplasmatic | H+ [periplasm] + D-serine [periplasm] <=> H+ [cytosol] + D-serine [cytosol] | several | - | - | -
L-serine diffusion extracellular to periplasm | L-serine [extracellular space] <=> L-serine [periplasm] | several | - | - | -
Major Facilitator (Mfs) Tcdb:2.A.18.8.1, periplasmatic | H+ [periplasm] + L-serine [periplasm] => H+ [cytosol] + L-serine [cytosol] | several | - | - | -
Major Facilitator (Mfs) Tcdb:2.A.1.44.1, periplasmatic | L-serine [periplasm] <=> L-serine [cytosol] | several | - | - | -
Nw 1689 Acyl Glucuronide diffusion extracellular to periplasm | Nw 1689 Acyl Glucuronide [extracellular space] <=> Nw 1689 Acyl Glucuronide [periplasm] | several | - | - | -
Glucuronate transport in via proton symport Nw 1689 Acyl Glucuronide, periplasmatic | H+ [periplasm] + Nw 1689 Acyl Glucuronide [periplasm] => H+ [cytosol] + Nw 1689 Acyl Glucuronide [cytosol] | several | - | - | -
beta-glucuronidase reaction product export Nw 1689 (N-Dealkylated Safinamide), periplasmatic | Nw 1689 (N-Dealkylated Safinamide) [cytosol] => Nw 1689 (N-Dealkylated Safinamide) [periplasm] | several | - | - | -
Nw 1689 (N-Dealkylated Safinamide) diffusion extracellular to periplasm | Nw 1689 (N-Dealkylated Safinamide) [extracellular space] <=> Nw 1689 (N-Dealkylated Safinamide) [periplasm] | several | - | - | -
Sulfathiazole Glucuronide diffusion extracellular to periplasm | Sulfathiazole Glucuronide [extracellular space] <=> Sulfathiazole Glucuronide [periplasm] | several | - | - | -
Glucuronate transport in via proton symport Sulfathiazole Glucuronide, periplasmatic | H+ [periplasm] + Sulfathiazole Glucuronide [periplasm] => H+ [cytosol] + Sulfathiazole Glucuronide [cytosol] | several | - | - | -
beta-glucuronidase reaction product export Sulfathiazole, periplasmatic | Sulfathiazole [cytosol] => Sulfathiazole [periplasm] | several | - | - | -
Sulfathiazole diffusion extracellular to periplasm | Sulfathiazole [extracellular space] <=> Sulfathiazole [periplasm] | several | - | - | -
Siroheme diffusion extracellular to periplasm | Siroheme [extracellular space] <=> Siroheme [periplasm] | several | - | - | -
Siroheme transport via ABC system, periplasmatic | ATP [cytosol] + H2O [cytosol] + Siroheme [periplasm] => ADP [cytosol] + H+ [cytosol] + phosphate [cytosol] + Siroheme [cytosol] | several | - | - | -
simvastatin-acyl-glucuronide diffusion extracellular to periplasm | simvastatin-acyl-glucuronide [extracellular space] <=> simvastatin-acyl-glucuronide [periplasm] | several | - | - | -
Glucuronate transport in via proton symport simvastatin-acyl-glucuronide, periplasmatic | H+ [periplasm] + simvastatin-acyl-glucuronide [periplasm] => H+ [cytosol] + simvastatin-acyl-glucuronide [cytosol] | several | - | - | -
2-Sulfamoylacetylphenol Glucuronide diffusion extracellular to periplasm | 2-Sulfamoylacetylphenol Glucuronide [extracellular space] <=> 2-Sulfamoylacetylphenol Glucuronide [periplasm] | several | - | - | -
Glucuronate transport in via proton symport 2-Sulfamoylacetylphenol Glucuronide, periplasmatic | H+ [periplasm] + 2-Sulfamoylacetylphenol Glucuronide [periplasm] => H+ [cytosol] + 2-Sulfamoylacetylphenol Glucuronide [cytosol] | several | - | - | -
beta-glucuronidase reaction product export 2-Sulfamoylacetylphenol, periplasmatic | 2-Sulfamoylacetylphenol [cytosol] => 2-Sulfamoylacetylphenol [periplasm] | several | - | - | -
2-Sulfamoylacetylphenol diffusion extracellular to periplasm | 2-Sulfamoylacetylphenol [extracellular space] <=> 2-Sulfamoylacetylphenol [periplasm] | several | - | - | -
beta-glucuronidase reaction product export simvastatin dihydroxy acid form, periplasmatic | simvastatin dihydroxy acid form [cytosol] => simvastatin dihydroxy acid form [periplasm] | several | - | - | -
simvastatin dihydroxy acid form diffusion extracellular to periplasm | simvastatin dihydroxy acid form [extracellular space] <=> simvastatin dihydroxy acid form [periplasm] | several | - | - | -
SN38 glucuronide diffusion extracellular to periplasm | SN38 glucuronide [extracellular space] <=> SN38 glucuronide [periplasm] | several | - | - | -
Glucuronate transport in via proton symport SN38 glucuronide, periplasmatic | H+ [periplasm] + SN38 glucuronide [periplasm] => H+ [cytosol] + SN38 glucuronide [cytosol] | several | - | - | -
beta-glucuronidase reaction product export SN-38 (active metabolite of irinotecan), periplasmatic | SN-38 [cytosol] => SN-38 [periplasm] | several | - | - | -
SN-38 diffusion extracellular to periplasm | SN-38 [extracellular space] <=> SN-38 [periplasm] | several | - | - | -
sulfate diffusion extracellular to periplasm | sulfate [extracellular space] <=> sulfate [periplasm] | several | - | - | -
sulfate transport in via proton symport, periplasmatic | H+ [periplasm] + sulfate [periplasm] <=> H+ [cytosol] + sulfate [cytosol] | several | - | - | -
sulfate transport via ABC system, periplasmatic | ATP [cytosol] + H2O [cytosol] + sulfate [periplasm] => ADP [cytosol] + H+ [cytosol] + phosphate [cytosol] + sulfate [cytosol] | several | 3.6.3.25 | - | -
Spermidine diffusion extracellular to periplasm | Spermidine [extracellular space] <=> Spermidine [periplasm] | several | - | - | -
spermidine transport via ABC system, periplasmatic | ATP [cytosol] + H2O [cytosol] + Spermidine [periplasm] => ADP [cytosol] + H+ [cytosol] + phosphate [cytosol] + Spermidine [cytosol] | several | 3.6.3.31 | - | -
Sulfinpyrazone Glucuronide diffusion extracellular to periplasm | Sulfinpyrazone Glucuronide [extracellular space] <=> Sulfinpyrazone Glucuronide [periplasm] | several | - | - | -
Glucuronate transport in via proton symport Sulfinpyrazone Glucuronide, periplasmatic | H+ [periplasm] + Sulfinpyrazone Glucuronide [periplasm] => H+ [cytosol] + Sulfinpyrazone Glucuronide [cytosol] | several | - | - | -
Sulfinpyrazone Sulfone Glucuronide diffusion extracellular to periplasm | Sulfinpyrazone Sulfone Glucuronide [extracellular space] <=> Sulfinpyrazone Sulfone Glucuronide [periplasm] | several | - | - | -
Glucuronate transport in via proton symport Sulfinpyrazone Sulfone Glucuronide, periplasmatic | H+ [periplasm] + Sulfinpyrazone Sulfone Glucuronide [periplasm] => H+ [cytosol] + Sulfinpyrazone Sulfone Glucuronide [cytosol] | several | - | - | -
beta-glucuronidase reaction product export Sulfinpyrazone Sulfone, periplasmatic | Sulfinpyrazone Sulfone [cytosol] => Sulfinpyrazone Sulfone [periplasm] | several | - | - | -
Sulfinpyrazone Sulfone diffusion extracellular to periplasm | Sulfinpyrazone Sulfone [extracellular space] <=> Sulfinpyrazone Sulfone [periplasm] | several | - | - | -
beta-glucuronidase reaction product export Sulfinpyrazone, periplasmatic | Sulfinpyrazone [cytosol] => Sulfinpyrazone [periplasm] | several | - | - | -
Sulfinpyrazone diffusion extracellular to periplasm | Sulfinpyrazone [extracellular space] <=> Sulfinpyrazone [periplasm] | several | - | - | -
Sitagliptin M3 (Ether Glucuronide Conjugate Of A Hydroxylated Derivative) diffusion extracellular to periplasm | Sitagliptin M3 (Ether Glucuronide Conjugate Of A Hydroxylated Derivative) [extracellular space] <=> Sitagliptin M3 (Ether Glucuronide Conjugate Of A Hydroxylated Derivative) [periplasm] | several | - | - | -
Glucuronate transport in via proton symport Sitagliptin M3 (Ether Glucuronide Conjugate Of A Hydroxylated Derivative), periplasm... <Preview truncated at 128 characters> | H+ [periplasm] + Sitagliptin M3 (Ether Glucuronide Conjugate Of A Hydroxylated Derivative) [periplasm] => H+ [cytosol] + Sitagliptin M3 (Ether Glucuronide Conjugate Of A Hydroxylated Derivative) [cytosol] | several | - | - | -
Sitagliptin M4 (N-Carbomyl Glucuronide Conjugate) diffusion extracellular to periplasm | Sitagliptin M4 (N-Carbomyl Glucuronide Conjugate) [extracellular space] <=> Sitagliptin M4 (N-Carbomyl Glucuronide Conjugate) [periplasm] | several | - | - | -
Glucuronate transport in via proton symport Sitagliptin M4 (N-Carbomyl Glucuronide Conjugate), periplasmatic | H+ [periplasm] + Sitagliptin M4 (N-Carbomyl Glucuronide Conjugate) [periplasm] => H+ [cytosol] + Sitagliptin M4 (N-Carbomyl Glucuronide Conjugate) [cytosol] | several | - | - | -
beta-glucuronidase reaction product export Sitagliptin, periplasmatic | Sitagliptin [cytosol] => Sitagliptin [periplasm] | several | - | - | -
Sitagliptin diffusion extracellular to periplasm | Sitagliptin [extracellular space] <=> Sitagliptin [periplasm] | several | - | - | -
Stachyose diffusion extracellular to periplasm | Stachyose [extracellular space] <=> Stachyose [periplasm] | several | - | - | -
stachyose transport via ABC system (import), periplasmatic | ATP [cytosol] + H2O [cytosol] + Stachyose [periplasm] => ADP [cytosol] + H+ [cytosol] + phosphate [cytosol] + Stachyose [cytosol] | several | - | - | -
Sucrose diffusion extracellular to periplasm | Sucrose [extracellular space] <=> Sucrose [periplasm] | several | - | - | -
sucrose transport via PEP:Pyr PTS, periplasmatic | Phosphoenolpyruvate [cytosol] + Sucrose [periplasm] => Pyruvate [cytosol] + Sucrose 6-phosphate [cytosol] | several | - | - | -
sulfoacetate diffusion extracellular to periplasm | sulfoacetate [extracellular space] <=> sulfoacetate [periplasm] | several | - | - | -
sulfoacetate transport via ABC system, periplasmatic | ATP [cytosol] + H2O [cytosol] + sulfoacetate [periplasm] => ADP [cytosol] + H+ [cytosol] + phosphate [cytosol] + sulfoacetate [cytosol] | several | - | - | -
S-4-Hydroxywarfarin Glucuronate diffusion extracellular to periplasm | S-4-Hydroxywarfarin Glucuronate [extracellular space] <=> S-4-Hydroxywarfarin Glucuronate [periplasm] | several | - | - | -
Glucuronate transport in via proton symport S-4-Hydroxywarfarin Glucuronate, periplasmatic | S-4-Hydroxywarfarin Glucuronate [periplasm] + H+ [periplasm] => S-4-Hydroxywarfarin Glucuronate [cytosol] + H+ [cytosol] | several | - | - | -
beta-glucuronidase reaction product export S-4-Hydroxywarfarin, periplasmatic | S-4-Hydroxywarfarin [cytosol] => S-4-Hydroxywarfarin [periplasm] | several | - | - | -
S-4-Hydroxywarfarin diffusion extracellular to periplasm | S-4-Hydroxywarfarin [extracellular space] <=> S-4-Hydroxywarfarin [periplasm] | several | - | - | -
S-6-Hydroxywarfarin Glucuronate diffusion extracellular to periplasm | S-6-Hydroxywarfarin Glucuronate [extracellular space] <=> S-6-Hydroxywarfarin Glucuronate [periplasm] | several | - | - | -
Glucuronate transport in via proton symport S-6-Hydroxywarfarin Glucuronate, periplasmatic | S-6-Hydroxywarfarin Glucuronate [periplasm] + H+ [periplasm] => S-6-Hydroxywarfarin Glucuronate [cytosol] + H+ [cytosol] | several | - | - | -
beta-glucuronidase reaction product export S-6-Hydroxywarfarin, periplasmatic | S-6-Hydroxywarfarin [cytosol] => S-6-Hydroxywarfarin [periplasm] | several | - | - | -
S-6-Hydroxywarfarin diffusion extracellular to periplasm | S-6-Hydroxywarfarin [extracellular space] <=> S-6-Hydroxywarfarin [periplasm] | several | - | - | -
D-Tagaturonate diffusion extracellular to periplasm | D-Tagaturonate [extracellular space] <=> D-Tagaturonate [periplasm] | several | - | - | -
D-Tagaturonate transport via ABC system, periplasmatic | ATP [cytosol] + H2O [cytosol] + D-Tagaturonate [periplasm] => ADP [cytosol] + H+ [cytosol] + phosphate [cytosol] + D-Tagaturonate [cytosol] | several | - | - | -
N-(2-Methyl-3-Chlorophenyl)-Anthranilic Acid diffusion extracellular to periplasm | N-(2-Methyl-3-Chlorophenyl)-Anthranilic Acid [extracellular space] <=> N-(2-Methyl-3-Chlorophenyl)-Anthranilic Acid [periplasm] | several | - | - | -
Glucuronate transport in via proton symport N-(2-Methyl-3-Chlorophenyl)-Anthranilic Acid, periplasmatic | H+ [periplasm] + N-(2-Methyl-3-Chlorophenyl)-Anthranilic Acid [periplasm] => H+ [cytosol] + N-(2-Methyl-3-Chlorophenyl)-Anthranilic Acid [cytosol] | several | - | - | -
Taurine diffusion extracellular to periplasm | Taurine [extracellular space] <=> Taurine [periplasm] | several | - | - | -
taurine transport via ABC system, periplasmatic | ATP [cytosol] + H2O [cytosol] + Taurine [periplasm] => ADP [cytosol] + H+ [cytosol] + phosphate [cytosol] + Taurine [cytosol] | several | 3.6.3.36 | - | -
Taurocholate diffusion extracellular to periplasm | taurocholate [extracellular space] <=> taurocholate [periplasm] | several | - | - | -
taurochenodeoxycholate diffusion extracellular to periplasm | taurochenodeoxycholate [extracellular space] <=> taurochenodeoxycholate [periplasm] | several | - | - | -
Taurodeoxycholic acid diffusion extracellular to periplasm | Taurodeoxycholic acid [extracellular space] <=> Taurodeoxycholic acid [periplasm] | several | - | - | -
Troglitazone Glucuronide diffusion extracellular to periplasm | Troglitazone Glucuronide [extracellular space] <=> Troglitazone Glucuronide [periplasm] | several | - | - | -
Glucuronate transport in via proton symport Troglitazone Glucuronide, periplasmatic | H+ [periplasm] + Troglitazone Glucuronide [periplasm] => H+ [cytosol] + Troglitazone Glucuronide [cytosol] | several | - | - | -
beta-glucuronidase reaction product export Troglitazone, periplasmatic | Troglitazone [cytosol] => Troglitazone [periplasm] | several | - | - | -
Troglitazone diffusion extracellular to periplasm | Troglitazone [extracellular space] <=> Troglitazone [periplasm] | several | - | - | -
Tetrahydrofolate secretion, periplasmatic | 5,6,7,8-Tetrahydrofolate [cytosol] => 5,6,7,8-Tetrahydrofolate [periplasm] | several | - | - | -
5,6,7,8-Tetrahydrofolate diffusion extracellular to periplasm | 5,6,7,8-Tetrahydrofolate [extracellular space] <=> 5,6,7,8-Tetrahydrofolate [periplasm] | several | - | - | -
Thiamin diffusion extracellular to periplasm | Thiamin [extracellular space] <=> Thiamin [periplasm] | several | - | - | -
thiamine transport via ABC system, periplasmatic | ATP [cytosol] + H2O [cytosol] + Thiamin [periplasm] => ADP [cytosol] + H+ [cytosol] + phosphate [cytosol] + Thiamin [cytosol] | several | - | - | -
Thiamine export via diffusion, periplasmatic | Thiamin [cytosol] => Thiamin [periplasm] | several | - | - | -
L-threonine diffusion extracellular to periplasm | L-threonine [extracellular space] <=> L-threonine [periplasm] | several | - | - | -
L-threonine reversible transport via proton symport, periplasmatic | H+ [periplasm] + L-threonine [periplasm] <=> H+ [cytosol] + L-threonine [cytosol] | several | - | - | -
beta-glucuronidase reaction product export thiomethyl-sulphoxide-conjugate-acetaminophen, periplasmatic | thiomethyl-sulphoxide-conjugate-acetaminophen [cytosol] => thiomethyl-sulphoxide-conjugate-acetaminophen [periplasm] | several | - | - | -
thiomethyl-sulphoxide-conjugate-acetaminophen diffusion extracellular to periplasm | thiomethyl-sulphoxide-conjugate-acetaminophen [extracellular space] <=> thiomethyl-sulphoxide-conjugate-acetaminophen [periplasm] | several | - | - | -
Thymidine diffusion extracellular to periplasm | Thymidine [extracellular space] <=> Thymidine [periplasm] | several | - | - | -
Thymidine Transport in via Proton Symport Reversible, periplasmatic | H+ [periplasm] + Thymidine [periplasm] <=> H+ [cytosol] + Thymidine [cytosol] | several | - | - | -
Thymidine Transport in via Sodium Symport, periplasmatic | Sodium [periplasm] + Thymidine [periplasm] => Sodium [cytosol] + Thymidine [cytosol] | several | - | - | -
beta-glucuronidase reaction product export Tolfenamic Acid 1A, periplasmatic | Tolfenamic Acid 1A [cytosol] => Tolfenamic Acid 1A [periplasm] | several | - | - | -
Tolfenamic Acid 1A diffusion extracellular to periplasm | Tolfenamic Acid 1A [extracellular space] <=> Tolfenamic Acid 1A [periplasm] | several | - | - | -
beta-glucuronidase reaction product export Tolfenamic Acid 1B, periplasmatic | Tolfenamic Acid 1B [cytosol] => Tolfenamic Acid 1B [periplasm] | several | - | - | -
Tolfenamic Acid 1B diffusion extracellular to periplasm | Tolfenamic Acid 1B [extracellular space] <=> Tolfenamic Acid 1B [periplasm] | several | - | - | -
beta-glucuronidase reaction product export Tolfenamic Acid 1X, periplasmatic | Tolfenamic Acid 1X [cytosol] => Tolfenamic Acid 1X [periplasm] | several | - | - | -
Tolfenamic Acid 1X diffusion extracellular to periplasm | Tolfenamic Acid 1X [extracellular space] <=> Tolfenamic Acid 1X [periplasm] | several | - | - | -
beta-glucuronidase reaction product export Tolfenamic Acid 2A, periplasmatic | Tolfenamic Acid 2A [cytosol] => Tolfenamic Acid 2A [periplasm] | several | - | - | -
Tolfenamic Acid 2A diffusion extracellular to periplasm | Tolfenamic Acid 2A [extracellular space] <=> Tolfenamic Acid 2A [periplasm] | several | - | - | -
beta-glucuronidase reaction product export Tolfenamic Acid 2, periplasmatic | Tolfenamic Acid 2 [cytosol] => Tolfenamic Acid 2 [periplasm] | several | - | - | -
Tolfenamic Acid 2 diffusion extracellular to periplasm | Tolfenamic Acid 2 [extracellular space] <=> Tolfenamic Acid 2 [periplasm] | several | - | - | -
beta-glucuronidase reaction product export Tolfenamic Acid 3, periplasmatic | Tolfenamic Acid 3 [cytosol] => Tolfenamic Acid 3 [periplasm] | several | - | - | -
Tolfenamic Acid 3 diffusion extracellular to periplasm | Tolfenamic Acid 3 [extracellular space] <=> Tolfenamic Acid 3 [periplasm] | several | - | - | -
beta-glucuronidase reaction product export Tolfenamic Acid 4, periplasmatic | Tolfenamic Acid 4 [cytosol] => Tolfenamic Acid 4 [periplasm] | several | - | - | -
Tolfenamic Acid 4 diffusion extracellular to periplasm | Tolfenamic Acid 4 [extracellular space] <=> Tolfenamic Acid 4 [periplasm] | several | - | - | -
N-(2-Hydroxymethyl-3-Chlorophenyl)-Anthranilic Acid  diffusion extracellular to periplasm | N-(2-Hydroxymethyl-3-Chlorophenyl)-Anthranilic Acid [extracellular space] <=> N-(2-Hydroxymethyl-3-Chlorophenyl)-Anthranilic Acid [periplasm] | several | - | - | -
Glucuronate transport in via proton symport N-(2-Hydroxymethyl-3-Chlorophenyl)-Anthranilic Acid, periplasmatic | H+ [periplasm] + N-(2-Hydroxymethyl-3-Chlorophenyl)-Anthranilic Acid [periplasm] => H+ [cytosol] + N-(2-Hydroxymethyl-3-Chlorophenyl)-Anthranilic Acid [cytosol] | several | - | - | -
N-(2-Hydroxymethyl-3-Chloro-4-Hydroxyphenyl)-Anthranilic Acid  diffusion extracellular to periplasm | N-(2-Hydroxymethyl-3-Chloro-4-Hydroxyphenyl)-Anthranilic Acid [extracellular space] <=> N-(2-Hydroxymethyl-3-Chloro-4-Hydroxyphenyl)-Anthranilic Acid [periplasm] | several | - | - | -
Glucuronate transport in via proton symport N-(2-Hydroxymethyl-3-Chloro-4-Hydroxyphenyl)-Anthranilic Acid, periplasmatic | H+ [periplasm] + N-(2-Hydroxymethyl-3-Chloro-4-Hydroxyphenyl)-Anthranilic Acid [periplasm] => H+ [cytosol] + N-(2-Hydroxymethyl-3-Chloro-4-Hydroxyphenyl)-Anthranilic Acid [cytosol] | several | - | - | -
N-(2-Formyl-3-Chlorophenyl) Anthranilic Acid  diffusion extracellular to periplasm | N-(2-Formyl-3-Chlorophenyl) Anthranilic Acid [extracellular space] <=> N-(2-Formyl-3-Chlorophenyl) Anthranilic Acid [periplasm] | several | - | - | -
Glucuronate transport in via proton symport N-(2-Formyl-3-Chlorophenyl) Anthranilic Acid, periplasmatic | H+ [periplasm] + N-(2-Formyl-3-Chlorophenyl) Anthranilic Acid [periplasm] => H+ [cytosol] + N-(2-Formyl-3-Chlorophenyl) Anthranilic Acid [cytosol] | several | - | - | -
Tolfenamic Acid M4A diffusion extracellular to periplasm | Tolfenamic Acid M4A [extracellular space] <=> Tolfenamic Acid M4A [periplasm] | several | - | - | -
Glucuronate transport in via proton symport Tolfenamic Acid M4A, periplasmatic | H+ [periplasm] + Tolfenamic Acid M4A [periplasm] => H+ [cytosol] + Tolfenamic Acid M4A [cytosol] | several | - | - | -
N-(2-Methyl-3- Chloro-4-Hydroxyphenyl)-Anthranilic Acid  diffusion extracellular to periplasm | N-(2-Methyl-3- Chloro-4-Hydroxyphenyl)-Anthranilic Acid [extracellular space] <=> N-(2-Methyl-3- Chloro-4-Hydroxyphenyl)-Anthranilic Acid [periplasm] | several | - | - | -
Glucuronate transport in via proton symport N-(2-Methyl-3- Chloro-4-Hydroxyphenyl)-Anthranilic Acid, periplasmatic | H+ [periplasm] + N-(2-Methyl-3- Chloro-4-Hydroxyphenyl)-Anthranilic Acid [periplasm] => H+ [cytosol] + N-(2-Methyl-3- Chloro-4-Hydroxyphenyl)-Anthranilic Acid [cytosol] | several | - | - | -
Tolfenamic Acid M5A diffusion extracellular to periplasm | Tolfenamic Acid M5A [extracellular space] <=> Tolfenamic Acid M5A [periplasm] | several | - | - | -
Glucuronate transport in via proton symport Tolfenamic Acid M5A, periplasmatic | H+ [periplasm] + Tolfenamic Acid M5A [periplasm] => H+ [cytosol] + Tolfenamic Acid M5A [cytosol] | several | - | - | -
Tolfenamic Acid M5B diffusion extracellular to periplasm | Tolfenamic Acid M5B [extracellular space] <=> Tolfenamic Acid M5B [periplasm] | several | - | - | -
Glucuronate transport in via proton symport Tolfenamic Acid M5B, periplasmatic | H+ [periplasm] + Tolfenamic Acid M5B [periplasm] => H+ [cytosol] + Tolfenamic Acid M5B [cytosol] | several | - | - | -
N-(2-Methyl-3-Chloro-5-Hydroxyphenyl)-Anthranilic Acid  diffusion extracellular to periplasm | N-(2-Methyl-3-Chloro-5-Hydroxyphenyl)-Anthranilic Acid [extracellular space] <=> N-(2-Methyl-3-Chloro-5-Hydroxyphenyl)-Anthranilic Acid [periplasm] | several | - | - | -
Glucuronate transport in via proton symport N-(2-Methyl-3-Chloro-5-Hydroxyphenyl)-Anthranilic Acid, periplasmatic | H+ [periplasm] + N-(2-Methyl-3-Chloro-5-Hydroxyphenyl)-Anthranilic Acid [periplasm] => H+ [cytosol] + N-(2-Methyl-3-Chloro-5-Hydroxyphenyl)-Anthranilic Acid [cytosol] | several | - | - | -
beta-glucuronidase reaction product export N-(2-Methyl-3-Chloro-5-Hydroxyphenyl)-Anthranilic Acid, periplasmatic | N-(2-Methyl-3-Chloro-5-Hydroxyphenyl)-Anthranilic Acid [cytosol] => N-(2-Methyl-3-Chloro-5-Hydroxyphenyl)-Anthranilic Acid [periplasm] | several | - | - | -
N-(2-Carboxy-3-Chlorophenyl)-Anthranilic Acid  diffusion extracellular to periplasm | N-(2-Carboxy-3-Chlorophenyl)-Anthranilic Acid [extracellular space] <=> N-(2-Carboxy-3-Chlorophenyl)-Anthranilic Acid [periplasm] | several | - | - | -
Glucuronate transport in via proton symport N-(2-Carboxy-3-Chlorophenyl)-Anthranilic Acid, periplasmatic | H+ [periplasm] + N-(2-Carboxy-3-Chlorophenyl)-Anthranilic Acid [periplasm] => H+ [cytosol] + N-(2-Carboxy-3-Chlorophenyl)-Anthranilic Acid [cytosol] | several | - | - | -
N-(2-Methyl-3-Chloro-4-Metoxyphenyl)-Anthranilic Acid  diffusion extracellular to periplasm | N-(2-Methyl-3-Chloro-4-Metoxyphenyl)-Anthranilic Acid [extracellular space] <=> N-(2-Methyl-3-Chloro-4-Metoxyphenyl)-Anthranilic Acid [periplasm] | several | - | - | -
Glucuronate transport in via proton symport N-(2-Methyl-3-Chloro-4-Metoxyphenyl)-Anthranilic Acid, periplasmatic | H+ [periplasm] + N-(2-Methyl-3-Chloro-4-Metoxyphenyl)-Anthranilic Acid [periplasm] => H+ [cytosol] + N-(2-Methyl-3-Chloro-4-Metoxyphenyl)-Anthranilic Acid [cytosol] | several | - | - | -
beta-glucuronidase reaction product export Tolfenamic Acid, periplasmatic | Tolfenamic Acid [cytosol] => Tolfenamic Acid [periplasm] | several | - | - | -
Tolfenamic Acid diffusion extracellular to periplasm | Tolfenamic Acid [extracellular space] <=> Tolfenamic Acid [periplasm] | several | - | - | -
Telmisartan Glucuronide diffusion extracellular to periplasm | Telmisartan Glucuronide [extracellular space] <=> Telmisartan Glucuronide [periplasm] | several | - | - | -
Glucuronate transport in via proton symport Telmisartan Glucuronide, periplasmatic | H+ [periplasm] + Telmisartan Glucuronide [periplasm] => H+ [cytosol] + Telmisartan Glucuronide [cytosol] | several | - | - | -
beta-glucuronidase reaction product export Telmisartan, periplasmatic | Telmisartan [cytosol] => Telmisartan [periplasm] | several | - | - | -
Telmisartan diffusion extracellular to periplasm | Telmisartan [extracellular space] <=> Telmisartan [periplasm] | several | - | - | -
beta-glucuronidase reaction product export thiomethyl-conjugate-acetaminophen, periplasmatic | thiomethyl-conjugate-acetaminophen [cytosol] => thiomethyl-conjugate-acetaminophen [periplasm] | several | - | - | -
thiomethyl-conjugate-acetaminophen diffusion extracellular to periplasm | thiomethyl-conjugate-acetaminophen [extracellular space] <=> thiomethyl-conjugate-acetaminophen [periplasm] | several | - | - | -
Trimethylamine N-oxide diffusion extracellular to periplasm | Trimethylamine N-oxide [extracellular space] <=> Trimethylamine N-oxide [periplasm] | several | - | - | -
trimethylamine diffusion extracellular to periplasm | trimethylamine [extracellular space] <=> trimethylamine [periplasm] | several | - | - | -
Tolcapone N-Acetyl Amino Glucuronide diffusion extracellular to periplasm | Tolcapone N-Acetyl Amino Glucuronide [extracellular space] <=> Tolcapone N-Acetyl Amino Glucuronide [periplasm] | several | - | - | -
Glucuronate transport in via proton symport Tolcapone N-Acetyl Amino Glucuronide, periplasmatic | H+ [periplasm] + Tolcapone N-Acetyl Amino Glucuronide [periplasm] => H+ [cytosol] + Tolcapone N-Acetyl Amino Glucuronide [cytosol] | several | - | - | -
beta-glucuronidase reaction product export Tolcapone N-Acetyl Amino Metabolite, periplasmatic | Tolcapone N-Acetyl Amino Metabolite [cytosol] => Tolcapone N-Acetyl Amino Metabolite [periplasm] | several | - | - | -
Tolcapone N-Acetyl Amino Metabolite diffusion extracellular to periplasm | Tolcapone N-Acetyl Amino Metabolite [extracellular space] <=> Tolcapone N-Acetyl Amino Metabolite [periplasm] | several | - | - | -
Tolcapone Amine Glucuronide diffusion extracellular to periplasm | Tolcapone Amine Glucuronide [extracellular space] <=> Tolcapone Amine Glucuronide [periplasm] | several | - | - | -
Glucuronate transport in via proton symport Tolcapone Amine Glucuronide, periplasmatic | H+ [periplasm] + Tolcapone Amine Glucuronide [periplasm] => H+ [cytosol] + Tolcapone Amine Glucuronide [cytosol] | several | - | - | -
beta-glucuronidase reaction product export Tolcapone Amine Derivative, periplasmatic | Tolcapone Amine Derivative [cytosol] => Tolcapone Amine Derivative [periplasm] | several | - | - | -
Tolcapone Amine Derivative diffusion extracellular to periplasm | Tolcapone Amine Derivative [extracellular space] <=> Tolcapone Amine Derivative [periplasm] | several | - | - | -
Tolcapone 3-Beta-D-Glucuronide diffusion extracellular to periplasm | Tolcapone 3-Beta-D-Glucuronide [extracellular space] <=> Tolcapone 3-Beta-D-Glucuronide [periplasm] | several | - | - | -
Glucuronate transport in via proton symport Tolcapone 3-Beta-D-Glucuronide, periplasmatic | H+ [periplasm] + Tolcapone 3-Beta-D-Glucuronide [periplasm] => H+ [cytosol] + Tolcapone 3-Beta-D-Glucuronide [cytosol] | several | - | - | -
beta-glucuronidase reaction product export Tolcapone?Ñ?è, periplasmatic | Tolcapone [cytosol] => Tolcapone [periplasm] | several | - | - | -
Tolcapone?Ñ?è diffusion extracellular to periplasm | Tolcapone [extracellular space] <=> Tolcapone [periplasm] | several | - | - | -
beta-glucuronidase reaction product export Tempol Hydroxylamine, periplasmatic | Tempol Hydroxylamine [cytosol] => Tempol Hydroxylamine [periplasm] | several | - | - | -
Tempol Hydroxylamine diffusion extracellular to periplasm | Tempol Hydroxylamine [extracellular space] <=> Tempol Hydroxylamine [periplasm] | several | - | - | -
Tempol 1-O-Glucuronide And 4-O-Glucoside diffusion extracellular to periplasm | Tempol 1-O-Glucuronide And 4-O-Glucoside [extracellular space] <=> Tempol 1-O-Glucuronide And 4-O-Glucoside [periplasm] | several | - | - | -
Glucuronate transport in via proton symport Tempol 1-O-Glucuronide And 4-O-Glucoside, periplasmatic | H+ [periplasm] + Tempol 1-O-Glucuronide And 4-O-Glucoside [periplasm] => H+ [cytosol] + Tempol 1-O-Glucuronide And 4-O-Glucoside [cytosol] | several | - | - | -
Tempol 4-O-Glucuronide diffusion extracellular to periplasm | Tempol 4-O-Glucuronide [extracellular space] <=> Tempol 4-O-Glucuronide [periplasm] | several | - | - | -
Glucuronate transport in via proton symport Tempol 4-O-Glucuronide, periplasmatic | H+ [periplasm] + Tempol 4-O-Glucuronide [periplasm] => H+ [cytosol] + Tempol 4-O-Glucuronide [cytosol] | several | - | - | -
beta-glucuronidase reaction product export Tempol 4-O-Glucoside, periplasmatic | Tempol 4-O-Glucoside [cytosol] => Tempol 4-O-Glucoside [periplasm] | several | - | - | -
Tempol 4-O-Glucoside diffusion extracellular to periplasm | Tempol 4-O-Glucoside [extracellular space] <=> Tempol 4-O-Glucoside [periplasm] | several | - | - | -
Trehalose diffusion extracellular to periplasm | Trehalose [extracellular space] <=> Trehalose [periplasm] | several | - | - | -
trehalose transport via PEP:Pyr PTS, periplasmatic | Phosphoenolpyruvate [cytosol] + Trehalose [periplasm] => Pyruvate [cytosol] + alpha,alpha-Trehalose 6-phosphate [cytosol] | several | 2.7.1.69 | - | -
L-tryptophan diffusion extracellular to periplasm | L-tryptophan [extracellular space] <=> L-tryptophan [periplasm] | several | - | - | -
L-tryptophan reversible transport via proton symport, periplasmatic | H+ [periplasm] + L-tryptophan [periplasm] <=> H+ [cytosol] + L-tryptophan [cytosol] | several | - | - | -
thiomethyl-sulphoxide-acetaminophen-glucuronide diffusion extracellular to periplasm | thiomethyl-sulphoxide-acetaminophen-glucuronide [extracellular space] <=> thiomethyl-sulphoxide-acetaminophen-glucuronide [periplasm] | several | - | - | -
Glucuronate transport in via proton symport thiomethyl-sulphoxide-acetaminophen-glucuronide, periplasmatic | H+ [periplasm] + thiomethyl-sulphoxide-acetaminophen-glucuronide [periplasm] => H+ [cytosol] + thiomethyl-sulphoxide-acetaminophen-glucuronide [cytosol] | several | - | - | -
thiosulfate(2-) diffusion extracellular to periplasm | thiosulfate(2-) [extracellular space] <=> thiosulfate(2-) [periplasm] | several | - | - | -
thiosulfate transport via ABC system, periplasmatic | ATP [cytosol] + H2O [cytosol] + thiosulfate(2-) [periplasm] => ADP [cytosol] + H+ [cytosol] + phosphate [cytosol] + thiosulfate(2-) [cytosol] | several | 3.6.3.25 | - | -
tetradecanoate (n-C14:0) diffusion extracellular to periplasm | tetradecanoate (n-C14:0) [extracellular space] <=> tetradecanoate (n-C14:0) [periplasm] | several | - | - | -
Tetradecanoate transport via proton symport, periplasmatic | H+ [periplasm] + tetradecanoate (n-C14:0) [periplasm] => H+ [cytosol] + tetradecanoate (n-C14:0) [cytosol] | several | - | - | -
L-tyrosine diffusion extracellular to periplasm | L-tyrosine [extracellular space] <=> L-tyrosine [periplasm] | several | - | - | -
L-tyrosine reversible transport via proton symport, periplasmatic | H+ [periplasm] + L-tyrosine [periplasm] <=> H+ [cytosol] + L-tyrosine [cytosol] | several | - | - | -
uracil diffusion extracellular to periplasm | uracil [extracellular space] <=> uracil [periplasm] | several | - | - | -
uracil transport in via proton symport, periplasmatic | H+ [periplasm] + uracil [periplasm] => H+ [cytosol] + uracil [cytosol] | several | - | - | -
Uridine diffusion extracellular to periplasm | Uridine [extracellular space] <=> Uridine [periplasm] | several | - | - | -
Uridine Transport in via Proton Symport Reversible, periplasmatic | H+ [periplasm] + Uridine [periplasm] <=> H+ [cytosol] + Uridine [cytosol] | several | - | - | -
Uridine Transport in via Sodium Symport, periplasmatic | Sodium [periplasm] + Uridine [periplasm] => Sodium [cytosol] + Uridine [cytosol] | several | - | - | -
L-valine diffusion extracellular to periplasm | L-valine [extracellular space] <=> L-valine [periplasm] | several | - | - | -
L-valine transport via ABC system, periplasmatic | ATP [cytosol] + H2O [cytosol] + L-valine [periplasm] => ADP [cytosol] + H+ [cytosol] + phosphate [cytosol] + L-valine [cytosol] | several | - | - | -
L-valine reversible transport via proton symport, periplasmatic | H+ [periplasm] + L-valine [periplasm] <=> H+ [cytosol] + L-valine [cytosol] | several | - | - | -
Xanthine diffusion extracellular to periplasm | Xanthine [extracellular space] <=> Xanthine [periplasm] | several | - | - | -
xanthine transport in via proton symport, periplasmatic | H+ [periplasm] + Xanthine [periplasm] => H+ [cytosol] + Xanthine [cytosol] | several | - | - | -
aldehydo-D-xylose diffusion extracellular to periplasm | aldehydo-D-xylose [extracellular space] <=> aldehydo-D-xylose [periplasm] | several | - | - | -
D-xylose transport via ABC system, periplasmatic | ATP [cytosol] + H2O [cytosol] + aldehydo-D-xylose [periplasm] => ADP [cytosol] + H+ [cytosol] + phosphate [cytosol] + aldehydo-D-xylose [cytosol] | several | - | - | -
D-Xylose Reversible Transport, periplasmatic | aldehydo-D-xylose [periplasm] <=> aldehydo-D-xylose [cytosol] | several | - | - | -
Zinc diffusion extracellular to periplasm | Zinc [extracellular space] <=> Zinc [periplasm] | several | - | - | -
zinc transport via ABC system, periplasmatic | ATP [cytosol] + H2O [cytosol] + Zinc [periplasm] => ADP [cytosol] + H+ [cytosol] + phosphate [cytosol] + Zinc [cytosol] | several | 3.6.3.5 | - | -

Subsystem: Transport, periplasmatic